Murein Biosynthesis in Escherichia coli str. K-12 substr. MG1655
Subsystem of SO4tex (BioSystemsUM/BioISO), a genome-scale metabolic model of Escherichia coli str. K-12 substr. MG1655. It holds 15 reactions and 10 genes.

1. murein polymerizing transglycosylase
   2 Undecaprenyl-diphospho-N-acetylmuramoyl-(N-acetylglucosamine)-L-ala-D-glu-meso-2,6-diaminopimeloyl-D-ala-D-ala [cytoplasm] → 2 H+ [cytoplasm] + 2 Undecaprenyl diphosphate [cytoplasm] + two linked disacharide pentapeptide murein units (uncrosslinked, middle of chain) [periplasm]
   Genes: (mrcA and murJ) or (mrcB and murJ) or (murJ and pbpC)

2. murein crosslinking transpeptidase 1A:(A2pm->D-ala) (periplasm)
   two linked disacharide pentapeptide murein units (uncrosslinked, middle of chain) → D-Alanine + two disacharide linked murein units, pentapeptide crosslinked tetrapeptide (A2pm->D-ala) (middle of chain)  (periplasm)
   Genes: ftsI or mrdA or mrcB or mrcA

3. murein D,D-carboxypeptidase (murein5px4p) (periplasm), EC 3.4.16.4
   H2O + two disacharide linked murein units, pentapeptide crosslinked tetrapeptide (A2pm->D-ala) (middle of chain) → D-Alanine + two disacharide linked murein units, tetrapeptide corsslinked tetrapeptide (A2pm->D-ala) (middle of chain)  (periplasm)
   Genes: dacA or dacB or dacC or dacD

4. murein L,D-carboxypeptidase (murein5px4p) (periplasm), EC 3.4.17.13
   H2O + two disacharide linked murein units, pentapeptide crosslinked tetrapeptide (A2pm->D-ala) (middle of chain) → D-Alanyl-D-alanine + two disacharide linked murein units, tripeptide crosslinked tetrapeptide (A2pm->D-ala) (middle of chain)  (periplasm)

5. murein crosslinking transpeptidase 1B:(A2pm->A2pm) (periplasm)
   two linked disacharide pentapeptide murein units (uncrosslinked, middle of chain) → D-Alanyl-D-alanine + two disacharide linked murein units, pentapeptide corsslinked tripeptide (A2pm->A2pm) (middle of chain)  (periplasm)
   Genes: mrcB or mrcA

6. murein L,D-carboxypeptidase (murein5px3p) (periplasm), EC 3.4.17.13
   H2O + two disacharide linked murein units, pentapeptide corsslinked tripeptide (A2pm->A2pm) (middle of chain) → D-Alanyl-D-alanine + two disacharide linked murein units, tripeptide crosslinked tripeptide (A2pm->A2pm) (middle of chain)  (periplasm)

7. murein D,D-carboxypeptidase (murein5p5p) (periplasm), EC 3.4.16.4
   H2O + two linked disacharide pentapeptide murein units (uncrosslinked, middle of chain) → D-Alanine + two linked disacharide pentapeptide and tetrapeptide murein units (uncrosslinked, middle of chain)  (periplasm)
   Genes: dacA or dacB or dacC or dacD

8. murein D,D-carboxypeptidase (murein5p4p) (periplasm), EC 3.4.16.4
   H2O + two linked disacharide pentapeptide and tetrapeptide murein units (uncrosslinked, middle of chain) → D-Alanine + two linked disacharide tetrapeptide murein units (uncrosslinked, middle of chain)  (periplasm)
   Genes: dacA or dacB or dacC or dacD

9. murein L,D-carboxypeptidase (murein4p4p) (periplasm), EC 3.4.17.13
   H2O + two linked disacharide tetrapeptide murein units (uncrosslinked, middle of chain) → D-Alanine + two linked disacharide tetrapeptide and tripeptide murein units (uncrosslinked, middle of chain)  (periplasm)

10. murein L,D-carboxypeptidase (murein4p3p) (periplasm), EC 3.4.17.13
   H2O + two linked disacharide tetrapeptide and tripeptide murein units (uncrosslinked, middle of chain) → D-Alanine + two linked disacharide tripeptide murein units (uncrosslinked, middle of chain)  (periplasm)

11. murein L,D-carboxypeptidase (murein5p5p) (periplasm), EC 3.4.17.13
   H2O + two linked disacharide pentapeptide murein units (uncrosslinked, middle of chain) → D-Alanyl-D-alanine + two linked disacharide pentapeptide and tripeptide murein units (uncrosslinked, middle of chain)  (periplasm)

12. murein D,D-carboxypeptidase (murein5p3p) (periplasm), EC 3.4.16.4
   H2O + two linked disacharide pentapeptide and tripeptide murein units (uncrosslinked, middle of chain) → D-Alanine + two linked disacharide tetrapeptide and tripeptide murein units (uncrosslinked, middle of chain)  (periplasm)
   Genes: dacA or dacB or dacC or dacD

13. murein polymerizing transglycosylase 2 (three linked units)
   Undecaprenyl-diphospho-N-acetylmuramoyl-(N-acetylglucosamine)-L-ala-D-glu-meso-2,6-diaminopimeloyl-D-ala-D-ala [cytoplasm] + two linked disacharide pentapeptide murein units (uncrosslinked, middle of chain) [periplasm] → H+ [cytoplasm] + Undecaprenyl diphosphate [cytoplasm] + three linked disacharide pentapeptide murein units (uncrosslinked, middle of chain) [periplasm]
   Genes: (mrcA and murJ) or (mrcB and murJ) or (murJ and pbpC)

14. murein crosslinking transpeptidase 1A:(A2pm->D-ala) (periplasm)
   three linked disacharide pentapeptide murein units (uncrosslinked, middle of chain) → 2 D-Alanine + three disacharide linked murein units (pentapeptide crosslinked tetrapeptide (A2pm->D-ala) tetrapeptide corsslinked tetrapeptide (A2pm->D-ala)) (middle of chain)  (periplasm)
   Genes: ftsI or mrdA or mrcA or mrcB

15. murein D,D-carboxypeptidase (murein5px4px4p) (periplasm), EC 3.4.16.4
   H2O + three disacharide linked murein units (pentapeptide crosslinked tetrapeptide (A2pm->D-ala) tetrapeptide corsslinked tetrapeptide (A2pm->D-ala)) (middle of chain) → D-Alanine + three disacharide linked murein units (tetrapeptide crosslinked tetrapeptide (A2pm->D-ala) & tetrapeptide corsslinked tetrapeptide (A2pm->D-ala)) (middle of chain)  (periplasm)
   Genes: dacA or dacB or dacC or dacD

Genes: ftsI, mrdA, mrcB, mrcA, dacA, dacB, dacC, dacD, murJ, pbpC